One subsystem of GCA_000026225.1 (dienerlab/2026_strain_course), a genome-scale metabolic model of an organism or community that the file does not name: 5 reactions and 3 genes.

1. deoxycholoyl-CoA hydrolase, EC 2.8.3.25
   H2O + Deoxycholoyl-CoA -> 2 H+ + CoA + Deoxycholate  (cytosol)
   Genes: CU928158_2_43

2. bile acid CoA-transferase, EC 2.8.3.25
   H+ + 12alpha-hydroxy-3-oxochol-4,6-dien-24-oyl-CoA + Cholate -> Choloyl-CoA + 12alpha-Hydroxy-3-oxochola-4,6-dienoate  (cytosol)
   Genes: CU928158_2_43

3. 3-dehydro-bile acid Δ4,6-reductase, EC 1.3.1.116
   H+ + NADH + 12alpha-Hydroxy-3-oxochola-4,6-dienoate -> NAD + 12-alpha-hydroxy-3 oxochol-4-enoate  (cytosol)
   Genes: CU928158_2_2905 or CU928158_2_88

4. bile acid CoA-transferase, EC 2.8.3.25
   H+ + 3-oxo-delta4,6-7-deoxy-chenodeoxycholoyl-CoA + Chenodiol -> Chenodeoxycholoyl-CoA + 3-oxochol-4,6-dienoate-c0  (cytosol)
   Genes: CU928158_2_43

5. 3-dehydro-bile acid Δ4,6-reductase, EC 1.3.1.116
   H+ + NADH + 3-oxochol-4,6-dienoate-c0 -> NAD + 3-oxochol-4-en-24-oate-c0  (cytosol)
   Genes: CU928158_2_2905 or CU928158_2_88

Subsystem: bile acid 7beta-dehydroxylation